Pathway: Naphthalene degradation - Klebsiella sp. PCX
KEGG pathway klx00626
Organism: Klebsiella sp. PCX (Prokaryotes > Bacteria > Enterobacteria > Klebsiella)
The steps and any description are KEGG's general ones. This genome's genes are matched to them by orthology.
Only part of this genome's gene assignments is listed here.
Class: Metabolism > Xenobiotics biodegradation and metabolism

## Reactions
* 1-Hydroxymethylnaphthalene => 1-Naphthaldehyde. 1-Hydroxymethylnaphthalene + NAD+ <=> 1-Naphthaldehyde + NADH + H+ (R06917, EC 1.1.1.1). Catalysed by acetaldehyde dehydrogenase / alcohol dehydrogenase: adhE (GQR96_14605); alcohol dehydrogenase, propanol-preferring: adhP (GQR96_12760).
* (2-Naphthyl)methanol => 2-Naphthaldehyde. (2-Naphthyl)methanol + NAD+ <=> 2-Naphthaldehyde + NADH + H+ (R06927, EC 1.1.1.1). Catalysed by acetaldehyde dehydrogenase / alcohol dehydrogenase: adhE; alcohol dehydrogenase, propanol-preferring: adhP.
